Galactose metabolism in an organism or community that the file does not name
Subsystem of bin28.mdl (vicru93/Community-scale-metabolic-modelling-in-AD), a genome-scale metabolic model of an organism or community that the file does not name. It holds 8 reactions and 20 genes.
The model file names no subsystems; reactions are grouped by the subsystem or pathway that their identifiers have in BiGG, VMH, KEGG or MetaCyc, so a group may be only a fragment of its pathway.

1. UTP:D-Tagatose 6-phosphate 1-phosphotransferase, EC 2.7.1.11
   UTP + D-Tagatose 6-phosphate → UDP + H+ + D-Tagatose 1,6-biphosphate  (cytosol)
   Genes: bin28.fa_assembly.RAST.CDS.1292 and bin28.fa_assembly.RAST.CDS.65_mRNA and bin28.fa_assembly.RAST.CDS.911_mRNA and bin28.fa_assembly.RAST.CDS.180 and bin28.fa_assembly.RAST.CDS.65 and bin28.fa_assembly.RAST.CDS.911 and bin28.fa_assembly.RAST.CDS.224_mRNA and bin28.fa_assembly.RAST.CDS.224 and bin28.fa_assembly.RAST.CDS.1292_mRNA and bin28.fa_assembly.RAST.CDS.180_mRNA

2. ATP:D-tagatose-6-phosphate 1-phosphotransferase, EC 2.7.1.11, 2.7.1.144, 2.7.1.56
   ATP + D-Tagatose 6-phosphate ⇌ ADP + H+ + D-Tagatose 1,6-biphosphate  (cytosol)
   Genes: bin28.fa_assembly.RAST.CDS.1292 and bin28.fa_assembly.RAST.CDS.65_mRNA and bin28.fa_assembly.RAST.CDS.911_mRNA and bin28.fa_assembly.RAST.CDS.180 and bin28.fa_assembly.RAST.CDS.65 and bin28.fa_assembly.RAST.CDS.911 and bin28.fa_assembly.RAST.CDS.224_mRNA and bin28.fa_assembly.RAST.CDS.224 and bin28.fa_assembly.RAST.CDS.1292_mRNA and bin28.fa_assembly.RAST.CDS.180_mRNA

3. ITP:D-Tagatose 6-phosphate 1-phosphotransferase, EC 2.7.1.11
   ITP + D-Tagatose 6-phosphate ⇌ H+ + IDP + D-Tagatose 1,6-biphosphate  (cytosol)
   Genes: bin28.fa_assembly.RAST.CDS.1292 and bin28.fa_assembly.RAST.CDS.65_mRNA and bin28.fa_assembly.RAST.CDS.911_mRNA and bin28.fa_assembly.RAST.CDS.180 and bin28.fa_assembly.RAST.CDS.65 and bin28.fa_assembly.RAST.CDS.911 and bin28.fa_assembly.RAST.CDS.224_mRNA and bin28.fa_assembly.RAST.CDS.224 and bin28.fa_assembly.RAST.CDS.1292_mRNA and bin28.fa_assembly.RAST.CDS.180_mRNA

4. CTP:D-Tagatose 6-phosphate 1-phosphotransferase, EC 2.7.1.11
   CTP + D-Tagatose 6-phosphate → H+ + CDP + D-Tagatose 1,6-biphosphate  (cytosol)
   Genes: bin28.fa_assembly.RAST.CDS.1292 and bin28.fa_assembly.RAST.CDS.65_mRNA and bin28.fa_assembly.RAST.CDS.911_mRNA and bin28.fa_assembly.RAST.CDS.180 and bin28.fa_assembly.RAST.CDS.65 and bin28.fa_assembly.RAST.CDS.911 and bin28.fa_assembly.RAST.CDS.224_mRNA and bin28.fa_assembly.RAST.CDS.224 and bin28.fa_assembly.RAST.CDS.1292_mRNA and bin28.fa_assembly.RAST.CDS.180_mRNA

5. UDPglucose 4-epimerase, EC 5.1.3.2
   UDP-glucose ⇌ UDP-galactose  (cytosol)
   Genes: bin28.fa_assembly.RAST.CDS.133_mRNA and bin28.fa_assembly.RAST.CDS.2108_mRNA and bin28.fa_assembly.RAST.CDS.2252_mRNA and bin28.fa_assembly.RAST.CDS.133 and bin28.fa_assembly.RAST.CDS.2252 and bin28.fa_assembly.RAST.CDS.2108

6. UDPglucose:alpha-D-galactose-1-phosphate uridylyltransferase, EC 2.7.7.12
   UDP-glucose + D-Galactose 1-phosphate ⇌ UDP-galactose + Glucose-1-phosphate  (cytosol)
   Genes: bin28.fa_assembly.RAST.CDS.2910_mRNA and bin28.fa_assembly.RAST.CDS.2910

7. UTP:alpha-D-galactose-1-phosphate uridylyltransferase, EC 2.7.7.10
   UTP + D-Galactose 1-phosphate → PPi + UDP-galactose  (cytosol)
   Genes: bin28.fa_assembly.RAST.CDS.2910_mRNA and bin28.fa_assembly.RAST.CDS.2910

8. Lactose galactohydrolase, EC 3.2.1.108, 3.2.1.23
   H2O + LACT ⇌ Galactose + ALPHA-D-GLUCOSE  (cytosol)
   Genes: bin28.fa_assembly.RAST.CDS.1160 and bin28.fa_assembly.RAST.CDS.1160_mRNA